One subsystem of . (ModelSEED/MicrobiomeNotebooks), a genome-scale metabolic model of an organism or community that the file does not name: 7 reactions and 5 genes.
The model file names no subsystems; reactions are grouped by the subsystem or pathway that their identifiers have in BiGG, VMH, KEGG or MetaCyc, so a group may be only a fragment of its pathway.

1. UDP-N-acetylmuramoyl-L-alanyl-D-glutamyl-L-lysine:alanyl-D-alanine, EC 6.3.2.10
   ATP + Ala-Ala + UDP-N-acetylmuramoyl-L-alanyl-gamma-D-glutamyl-L-lysine → ADP + Phosphate + H+ + UDPMurAc(oyl-L-Ala-D-gamma-Glu-L-Lys-D-Ala-D-Ala)  (cytosol)
   Genes: OLPOLE_13835

2. UDPMurAc(oyl-L-Ala-D-gamma-Glu-L-Lys-D-Ala-D-Ala):undecaprenyl-phosphate phospho-N-acetylmuramoyl-pentapeptide-transferase, EC 2.7.8.13
   Undecaprenylphosphate + UDPMurAc(oyl-L-Ala-D-gamma-Glu-L-Lys-D-Ala-D-Ala) ⇌ UMP + MurAc(oyl-L-Ala-D-gamma-Glu-L-Lys-D-Ala-D-Ala)-diphospho- undecaprenol  (cytosol)
   Genes: OLPOLE_13830

3. UDP-N-acetylmuramoyl-L-alanyl-gamma-D-glutamyl-meso-2,6-diaminopimeloyl-D-alanyl-D-alanine:undecaprenyl-phosphate phospho-N-acetylmuramoyl-pentapeptide-transferase, EC 2.7.8.13
   Undecaprenylphosphate + UDP-N-acetylmuramoyl-L-alanyl-D-glutamyl-6-carboxy-L-lysyl-D-alanyl- D-alanine ⇌ UMP + Undecaprenyl-diphospho-N-acetylmuramoyl-L-alanyl-D-glutamyl-meso-2-6-diaminopimeloyl-D-alanyl-D-alanine  (cytosol)
   Genes: OLPOLE_13830

4. UDP-N-acetyl-D-glucosamine:undecaprenyl-diphospho-N-acetylmuramoyl-L-alanyl-gamma-D-glutamyl-meso-2,6-diaminopimeloyl-D-alanyl-D-alanine 4-beta-N-acetylglucosaminlytransferase, EC 2.4.1.227
   UDP-N-acetylglucosamine + Undecaprenyl-diphospho-N-acetylmuramoyl-L-alanyl-D-glutamyl-meso-2-6-diaminopimeloyl-D-alanyl-D-alanine ⇌ UDP + Undecaprenyl-diphospho-N-acetylmuramoyl--N-acetylglucosamine-L-ala-D-glu-meso-2-6-diaminopimeloyl-D-ala-D-ala  (cytosol)
   Genes: OLPOLE_13820

5. UDP-N-acetyl-D-glucosamine:N-acetyl-alpha-D-muramyl(oyl-L-Ala-gamma-D-Glu-L-Lys-D-Ala-D-Ala)-diphosphoundecaprenol 4-beta-N-acetylglucosaminlytransferase, EC 2.4.1.227
   UDP-N-acetylglucosamine + MurAc(oyl-L-Ala-D-gamma-Glu-L-Lys-D-Ala-D-Ala)-diphospho- undecaprenol ⇌ UDP + Undecaprenyl-diphospho-N-acetylmuramoyl-(N-acetylglucosamine)-L-alanyl-gamma-D-glutamyl-L-lysyl-D-alanyl-D-alanine  (cytosol)
   Genes: OLPOLE_13820

6. Undecaprenyl-diphospho-N-acetylmuramoyl-(N-acetylglucosamine)-L-alanyl-gamma-D-glutamyl-L-lysyl-D-alanyl-D-alanine:ammonia ligase (ADP-forming), EC 6.3.5.-
   ATP + NH3 + Undecaprenyl-diphospho-N-acetylmuramoyl-(N-acetylglucosamine)-L-alanyl-gamma-D-glutamyl-L-lysyl-D-alanyl-D-alanine → ADP + Phosphate + H+ + Undecaprenyl-diphospho-N-acetylmuramoyl-(N-acetylglucosamine)-L-alanyl-D-isoglutaminyl-L-lysyl-D-alanyl-D-alanine  (cytosol)
   Genes: OLPOLE_18170

7. Undecaprenyl-diphosphate phosphohydrolase, EC 3.6.1.27
   H2O + Bactoprenyl diphosphate → Phosphate + 2 H+ + Undecaprenylphosphate  (cytosol)
   Genes: OLPOLE_01745

Genes: OLPOLE_13820, OLPOLE_13830, OLPOLE_18170, OLPOLE_13835, OLPOLE_01745

Subsystem: Peptidoglycan biosynthesis